One subsystem of KBase model GCF_001484605.1, a genome-scale metabolic model of Pseudarthrobacter sulfonivorans: 28 reactions and 39 genes.
The model file names no subsystems; reactions are grouped by the subsystem or pathway that their identifiers have in BiGG, VMH, KEGG or MetaCyc, so a group may be only a fragment of its pathway.

1. Butyryl-[acyl-carrier protein]:malonyl-CoA C-acyltransferase(decarboxylating, oxoacyl- and enoyl-reducing and thioester-hydrolysing), EC 1.3.1.10
   NADPH + 2 H+ + But-2-enoyl-[acyl-carrier protein] → NADP + Butyryl-ACP  (cytosol)
   Genes: AU252_RS21835

2. butyryl-[acyl-carrier protein]:malonyl-[acyl-carrier-protein] C-acyltransferase (decarboxylating), EC 2.3.1.179, 2.3.1.180, 2.3.1.41
   Butyryl-ACP + Malonyl-acyl-carrierprotein- → CO2 + 3-Oxohexanoyl-[acp] + ACP  (cytosol)
   Genes: AU252_RS08675 and AU252_RS19470 and AU252_RS19460

3. (3R)-3-Hydroxyhexanoyl-[acyl-carrier-protein]:NADP+ oxidoreductase, EC 1.1.1.100, 2.3.1.85, 2.3.1.86
   NADP + D-3-Hydroxyhexanoyl-[acp] ⇌ NADPH + 3-Oxohexanoyl-[acp]  (cytosol)
   Genes: AU252_RS00505 and AU252_RS01180 and AU252_RS00780 and AU252_RS20975 and AU252_RS01065 and AU252_RS12495 and AU252_RS19555 and AU252_RS00535 and AU252_RS12765 and AU252_RS08360 and AU252_RS10045 and AU252_RS05890 and AU252_RS14665 and AU252_RS00790 and AU252_RS20350 and AU252_RS01630 and AU252_RS00955 and AU252_RS21735 and AU252_RS01350 and AU252_RS21845

4. [Acyl-carrier-protein] acetyltransferase
   CoA + H+ + hexadecanoyl-acp ⇌ Palmitoyl-CoA + ACP  (cytosol)
   Genes: AU252_RS19475

5. Malonyl-CoA:[acyl-carrier-protein] S-malonyltransferase, EC 2.3.1.39, 2.3.1.85, 2.3.1.86
   H+ + Malonyl-CoA + ACP ⇌ CoA + Malonyl-acyl-carrierprotein-  (cytosol)
   Genes: AU252_RS19475

6. hexanoyl-[acyl-carrier protein]:malonyl-[acyl-carrier-protein] C-acyltransferase (decarboxylating), EC 2.3.1.179, 2.3.1.180, 2.3.1.41
   H+ + Hexanoyl-ACP + Malonyl-acyl-carrierprotein- → CO2 + 3-oxooctanoyl-acp + ACP  (cytosol)
   Genes: AU252_RS08675 and AU252_RS19470 and AU252_RS19460

7. (3R)-3-Hydroxyoctanoyl-[acyl-carrier-protein]:NADP+ oxidoreductase, EC 1.1.1.100, 2.3.1.85, 2.3.1.86
   NADP + (R)-3-Hydroxyoctanoyl-[acyl-carrier protein] ⇌ NADPH + H+ + 3-oxooctanoyl-acp  (cytosol)
   Genes: AU252_RS00505 and AU252_RS01180 and AU252_RS00780 and AU252_RS20975 and AU252_RS12495 and AU252_RS08360 and AU252_RS12765 and AU252_RS21845 and AU252_RS00535 and AU252_RS05890 and AU252_RS10045 and AU252_RS19555 and AU252_RS01350 and AU252_RS00790 and AU252_RS20350 and AU252_RS01630 and AU252_RS00955 and AU252_RS21735 and AU252_RS01065 and AU252_RS14665

8. acetyl-CoA:[acyl-carrier-protein] S-acetyltransferase, EC 2.3.1.179, 2.3.1.180, 2.3.1.38
   Acetyl-CoA + ACP ⇌ CoA + Acetyl-ACP  (cytosol)
   Genes: AU252_RS08675 and AU252_RS19470 and AU252_RS19460

9. Acyl-[acyl-carrier-protein]:malonyl-[acyl-carrier-protein] C-acyltransferase (decarboxylating), EC 2.3.1.179, 2.3.1.180, 2.3.1.41
   Malonyl-acyl-carrierprotein- + Acetyl-ACP → CO2 + Acetoacetyl-ACP + ACP  (cytosol)
   Genes: AU252_RS08675 and AU252_RS19470 and AU252_RS19460

10. (3R)-3-Hydroxybutanoyl-[acyl-carrier protein]:NADP+ oxidoreductase, EC 1.1.1.100, 2.3.1.85, 2.3.1.86
   NADP + (R)-3-Hydroxybutanoyl-[acyl-carrier protein] ⇌ NADPH + Acetoacetyl-ACP  (cytosol)
   Genes: AU252_RS00505 and AU252_RS01180 and AU252_RS00780 and AU252_RS20975 and AU252_RS01065 and AU252_RS19555 and AU252_RS12495 and AU252_RS00535 and AU252_RS08360 and AU252_RS12765 and AU252_RS10045 and AU252_RS05890 and AU252_RS14665 and AU252_RS00790 and AU252_RS20350 and AU252_RS01630 and AU252_RS00955 and AU252_RS21735 and AU252_RS01350 and AU252_RS21845

11. fatty-acyl-ACP synthase (n-C14:0ACP), mitochondrial
   H2O + 2 NADP + CO2 + Myristoyl-ACP + ACP → 2 NADPH + 2 H+ + Dodecanoyl-ACP + Malonyl-acyl-carrierprotein-  (cytosol)

12. dodecanoyl-[acyl-carrier-protein]:malonyl-[acyl-carrier-protein] C-acyltransferase (decarboxylating), EC 2.3.1.179, 2.3.1.180, 2.3.1.41
   Dodecanoyl-ACP + Malonyl-acyl-carrierprotein- → CO2 + 3-oxotetradecanoyl-acp + ACP  (cytosol)
   Genes: AU252_RS08675 and AU252_RS19470 and AU252_RS19460

13. (3R)-3-Hydroxytetradecanoyl-[acyl-carrier-protein]:NADP+ oxidoreductase, EC 1.1.1.100, 2.3.1.85, 2.3.1.86
   NADP + HMA ⇌ NADPH + 3-oxotetradecanoyl-acp  (cytosol)
   Genes: AU252_RS00505 and AU252_RS01180 and AU252_RS00780 and AU252_RS20975 and AU252_RS01065 and AU252_RS19555 and AU252_RS00535 and AU252_RS08360 and AU252_RS12765 and AU252_RS12495 and AU252_RS10045 and AU252_RS05890 and AU252_RS14665 and AU252_RS00790 and AU252_RS20350 and AU252_RS01630 and AU252_RS00955 and AU252_RS21735 and AU252_RS01350 and AU252_RS21845

14. Decanoyl-[acyl-carrier protein]:malonyl-[acyl-carrier-protein] C-acyltransferase (decarboxylating), EC 2.3.1.179, 2.3.1.180, 2.3.1.41
   Decanoyl-ACP + Malonyl-acyl-carrierprotein- → CO2 + 3-oxododecanoyl-acp + ACP  (cytosol)
   Genes: AU252_RS08675 and AU252_RS19470 and AU252_RS19460

15. (3R)-3-Hydroxydodecanoyl-[acyl-carrier-protein]:NADP+ oxidoreductase, EC 1.1.1.100, 2.3.1.85, 2.3.1.86
   NADP + D-3-Hydroxydodecanoyl-[acp] ⇌ NADPH + 3-oxododecanoyl-acp  (cytosol)
   Genes: AU252_RS00505 and AU252_RS01180 and AU252_RS00780 and AU252_RS20975 and AU252_RS01065 and AU252_RS12495 and AU252_RS19555 and AU252_RS00535 and AU252_RS12765 and AU252_RS08360 and AU252_RS10045 and AU252_RS05890 and AU252_RS14665 and AU252_RS00790 and AU252_RS20350 and AU252_RS01630 and AU252_RS00955 and AU252_RS21735 and AU252_RS01350 and AU252_RS21845

16. Tetradecanoyl-[acyl-carrier protein]:malonyl-[acyl-carrier-protein] C-acyltransferase (decarboxylating), EC 2.3.1.179, 2.3.1.180, 2.3.1.41
   Myristoyl-ACP + Malonyl-acyl-carrierprotein- → CO2 + 3-oxohexadecanoyl-acp + ACP  (cytosol)
   Genes: AU252_RS08675 and AU252_RS19470 and AU252_RS19460

17. (3R)-3-Hydroxypalmitoyl-[acyl-carrier-protein]:NADP+ oxidoreductase, EC 1.1.1.100, 2.3.1.85, 2.3.1.86
   NADP + R-3-hydroxypalmitoyl-acyl-carrierprotein- ⇌ NADPH + 3-oxohexadecanoyl-acp  (cytosol)
   Genes: AU252_RS00505 and AU252_RS01180 and AU252_RS00780 and AU252_RS20975 and AU252_RS01065 and AU252_RS12495 and AU252_RS00535 and AU252_RS12765 and AU252_RS08360 and AU252_RS19555 and AU252_RS10045 and AU252_RS05890 and AU252_RS14665 and AU252_RS00790 and AU252_RS20350 and AU252_RS01630 and AU252_RS00955 and AU252_RS21735 and AU252_RS01350 and AU252_RS21845

18. Octanoyl-[acyl-carrier protein]:malonyl-[acyl-carrier-protein] C-acyltransferase (decarboxylating), EC 2.3.1.179, 2.3.1.180, 2.3.1.41
   Octanoyl-ACP + Malonyl-acyl-carrierprotein- → CO2 + 3-oxodecanoyl-acp + ACP  (cytosol)
   Genes: AU252_RS08675 and AU252_RS19470 and AU252_RS19460

19. (3R)-3-Hydroxydecanoyl-[acyl-carrier-protein]:NADP+ oxidoreductase, EC 1.1.1.100, 2.3.1.85, 2.3.1.86
   NADP + (R)-3-Hydroxydecanoyl-[acyl-carrier protein] ⇌ NADPH + H+ + 3-oxodecanoyl-acp  (cytosol)
   Genes: AU252_RS00505 and AU252_RS01180 and AU252_RS00780 and AU252_RS20975 and AU252_RS01065 and AU252_RS19555 and AU252_RS08360 and AU252_RS12765 and AU252_RS00535 and AU252_RS12495 and AU252_RS05890 and AU252_RS10045 and AU252_RS01350 and AU252_RS00790 and AU252_RS20350 and AU252_RS01630 and AU252_RS00955 and AU252_RS21735 and AU252_RS14665 and AU252_RS21845

20. biotin-carboxyl-carrier-protein:carbon-dioxide ligase (ADP-forming), EC 6.3.4.14
   ATP + H2CO3 + Holo-[carboxylase] ⇌ ADP + Phosphate + H+ + Carboxybiotin-carboxyl-carrier protein  (cytosol)
   Genes: AU252_RS09860 and AU252_RS03875

21. Tetradecanoyl-[acyl-carrier protein]:malonyl-CoA C-acyltransferase(decarboxylating, oxoacyl- and enoyl-reducing and thioester-hydrolysing), EC 1.3.1.10, 2.3.1.85
   NADPH + 2 H+ + (2E)-Tetradecenoyl-[acp] → NADP + Myristoyl-ACP  (cytosol)
   Genes: AU252_RS21835

22. Decanoyl-[acyl-carrier protein]:malonyl-CoA C-acyltransferase(decarboxylating, oxoacyl- and enoyl-reducing and thioester-hydrolysing), EC 1.3.1.10, 2.3.1.85
   NADPH + 2 H+ + (2E)-Decenoyl-[acp] → NADP + Decanoyl-ACP  (cytosol)
   Genes: AU252_RS21835

23. fatty-acid--CoA ligase (hexadecenoate), peroxisomal
   ATP + CoA + hexadecenoate → PPi + AMP + Hexadecenoyl-CoA  (cytosol)
   Genes: AU252_RS15325 and AU252_RS01435 and AU252_RS21895 and AU252_RS00750 and AU252_RS01520 and AU252_RS02625 and AU252_RS01265 and AU252_RS00755 and AU252_RS22610 and AU252_RS00800 and AU252_RS16370 and AU252_RS10060

24. Hexanoyl-[acyl-carrier protein]:oxoacyl- and enoyl-reducing and thioester-hydrolysing), EC 1.3.1.10, 1.3.1.39, 2.3.1.85
   NADPH + H+ + (2E)-Hexenoyl-[acp] → NADP + Hexanoyl-ACP  (cytosol)
   Genes: AU252_RS21835

25. Palmitate:CoA ligase (AMP-forming), EC 6.2.1.3
   ATP + CoA + Palmitate → PPi + AMP + H+ + Palmitoyl-CoA  (cytosol)
   Genes: AU252_RS15325 and AU252_RS01435 and AU252_RS00750 and AU252_RS21895 and AU252_RS01520 and AU252_RS02625 and AU252_RS01265 and AU252_RS00755 and AU252_RS22610 and AU252_RS00800 and AU252_RS16370 and AU252_RS10060

26. Hexadecanoyl-[acyl-carrier protein:malonyl-CoA C-acyltransferase(decarboxylating, oxoacyl- and enoyl-reducing and thioester-hydrolysing), EC 1.3.1.10, 2.3.1.85
   NADPH + H+ + (2E)-Hexadecenoyl-[acp] → NADP + hexadecanoyl-acp  (cytosol)
   Genes: AU252_RS21835

27. Dodecanoyl-[acyl-carrier protein]: malonyl-CoA C-acyltransferase(decarboxylating, oxoacyl- and enoyl-reducing and thioester-hydrolysing), EC 1.3.1.10, 1.3.1.39, 2.3.1.85
   NADPH + 2 H+ + (2E)-Dodecenoyl-[acp] → NADP + Dodecanoyl-ACP  (cytosol)
   Genes: AU252_RS21835

28. Octanoyl-[acyl-carrier protein]:malonyl-CoA C-acyltransferase(decarboxylating, oxoacyl- and enoyl-reducing and thioester-hydrolysing), EC 1.3.1.10, 1.3.1.39, 2.3.1.85
   NADPH + H+ + (2E)-Octenoyl-[acp] → NADP + Octanoyl-ACP  (cytosol)
   Genes: AU252_RS21835

Subsystem: Fatty acid biosynthesis